A KEGG organism pathway
Organism: Bdellovibrio bacteriovorus HD100 (Prokaryotes > Bacteria > Bdellovibrionota > Bdellovibrio)
Projected from a reference pathway through KEGG orthologs, so not all of it need apply to this organism.

## Reactions
- D-Glucose 1-phosphate => UDP-glucose. UTP + D-Glucose 1-phosphate <=> Diphosphate + UDP-glucose (R00289, EC 2.7.7.9). Catalysed by UTP--glucose-1-phosphate uridylyltransferase: galF (Bd3773).
- Starch => D-Glucose 1-phosphate. Starch + Orthophosphate <=> Amylose + D-Glucose 1-phosphate (R02111, EC 2.4.1.1). Catalysed by pullulanase: amyX (Bd1228).
- D-Glucose => D-Glucose 6-phosphate. ATP + D-Glucose <=> ADP + D-Glucose 6-phosphate (R00299, EC 2.7.1.2). Catalysed by glucokinase: glk (Bd1223).
- D-Glucose 6-phosphate <=> D-Fructose 6-phosphate (R00771, EC 5.3.1.9). Catalysed by glucose-6-phosphate isomerase: pgi (Bd0741).
- Starch <=> Dextrin + Maltose (R02112, EC 3.2.1.1). Catalysed by alpha-amylase: amy (Bd1224).
- Maltose => D-Glucose. Maltose + H2O <=> 2 D-Glucose (R00028, EC 3.2.1.20). Catalysed by alpha-glucosidase: malA (Bd2279).
- Maltodextrin => Maltose. Maltodextrin + H2O <=> Maltose (R11262, EC 3.2.1.1). Catalysed by alpha-amylase: amy.
- Sucrose => D-Glucose + D-Fructose. Sucrose + H2O <=> D-Fructose + D-Glucose (R00801, EC 3.2.1.20). Catalysed by alpha-glucosidase: malA.

The pathway described above: Starch and sucrose metabolism - Bdellovibrio bacteriovorus HD100
KEGG pathway bba00500
Class: Metabolism > Carbohydrate metabolism
